Reactions with no subsystem in an organism or community that the file does not name (part 1 of 10)
Subsystem of combinedModel (diCenzo-Lab/011_2023_Soybean_FBA), a genome-scale metabolic model of an organism or community that the file does not name. It holds 1476 reactions and 5198 genes.

1. Leave R 2PGADEHYDRAT-RXN p
   Leave_MNXM275 <-> Leave_MNXM2 + Leave_MNXM73  (compartment p)
   Genes: Leave_GN7V-67025 or Leave_GN7V-44854 or Leave_GN7V-46590 or Leave_GN7V-47221 or Leave_GN7V-49356 or Leave_GN7V-49637 or Leave_GN7V-50400 or Leave_GN7V-51954 or Leave_GN7V-52425 or Leave_GN7V-54890 or Leave_GN7V-55581 or Leave_GN7V-62851 or Leave_GN7V-64362

2. Leave R 2-ISOPROPYLMALATESYN-RXN p
   Leave_MNXM21 + Leave_MNXM238 + Leave_MNXM2 -> Leave_MNXM12 + Leave_MNXM1 + Leave_MNXM985  (compartment p)
   Genes: Leave_GN7V-42024 or Leave_GN7V-51763 or Leave_GN7V-52762 or Leave_GN7V-54206 or Leave_GN7V-54743 or Leave_GN7V-60197 or Leave_GN7V-61463 or Leave_GN7V-63964

3. Leave R ACETATE--COA-LIGASE-RXN p
   Leave_MNXM12 + Leave_MNXM26 + Leave_MNXM3 -> Leave_MNXM11 + Leave_MNXM14 + Leave_MNXM21  (compartment p)
   Genes: Leave_GN7V-64443 or Leave_GN7V-64134 or Leave_GN7V-62579 or Leave_GN7V-55356 or Leave_GN7V-54760 or Leave_GN7V-64601 or Leave_GN7V-66135 or Leave_GN7V-66698 or Leave_GN7V-45324 or Leave_GN7V-45906 or Leave_GN7V-48352 or Leave_GN7V-52612 or Leave_GN7V-53208 or Leave_GN7V-61052

4. Leave R INORGPYROPHOSPHAT-RXN p
   Leave_MNXM11 + Leave_MNXM2 -> Leave_MNXM1 + 2 Leave_MNXM9  (compartment p)
   Genes: Leave_GN7V-46444 or Leave_GN7V-49466 or Leave_GN7V-46090 or Leave_GN7V-64113 or Leave_GN7V-62885 or Leave_GN7V-45335 or Leave_GN7V-56475 or Leave_GN7V-59272 or Leave_GN7V-47792 or Leave_GN7V-47565 or Leave_GN7V-47076 or Leave_GN7V-53102 or Leave_GN7V-53619 or Leave_GN7V-65081 or Leave_GN7V-65632 or Leave_GN7V-66359 or Leave_GN7V-41666 or Leave_GN7V-42119 or Leave_GN7V-43763 or Leave_GN7V-45923 or Leave_GN7V-49114 or Leave_GN7V-49735 or Leave_GN7V-50412 or Leave_GN7V-51924 or Leave_GN7V-52041 or Leave_GN7V-52653 or Leave_GN7V-52861 or Leave_GN7V-54500 or Leave_GN7V-55259 or Leave_GN7V-55782 or Leave_GN7V-56148 or Leave_GN7V-56190 or Leave_GN7V-56434 or Leave_GN7V-58080 or Leave_GN7V-59401 or Leave_GN7V-59535 or Leave_GN7V-60217 or Leave_GN7V-60448 or Leave_GN7V-60665 or Leave_GN7V-61407 or Leave_GN7V-63272 or Leave_GN7V-64459

5. Leave R 1.18.1.2-RXN p
   2 Leave_MNXM169 + Leave_MNXM1 + Leave_MNXM5 <-> 2 Leave_MNXM178 + Leave_MNXM6  (compartment p)
   Genes: Leave_GN7V-54359 or Leave_GN7V-40932 or Leave_GN7V-58700 or Leave_GN7V-42256 or Leave_GN7V-51716 or Leave_GN7V-52078

6. Leave R RXN490-3650 p
   Leave_MNXM178 + Leave_MNXM9034 + Leave_Photon -> Leave_MNXM169 + Leave_MNXM8977  (compartment p)
   Genes: Leave_GN7V-64816 or Leave_GN7V-64885 or Leave_GN7V-64889 or Leave_GN7V-65223 or Leave_GN7V-65304 or Leave_GN7V-65416 or Leave_GN7V-65470 or Leave_GN7V-65473 or Leave_GN7V-65532 or Leave_GN7V-66552 or Leave_GN7V-66596 or Leave_GN7V-66956 or Leave_GN7V-67220 or Leave_GN7V-42304 or Leave_GN7V-44692 or Leave_GN7V-49984 or Leave_GN7V-52725 or Leave_GN7V-53595 or Leave_GN7V-55072 or Leave_GN7V-55275 or Leave_GN7V-60878 or Leave_GN7V-62209

7. Leave R GLUTAMATE-SYNTHASE-FERREDOXIN-RXN p
   2 Leave_MNXM169 + 2 Leave_MNXM1 + Leave_MNXM20 + Leave_MNXM37 -> 2 Leave_MNXM178 + 2 Leave_MNXM89557  (compartment p)
   Genes: Leave_GN7V-61857 or Leave_GN7V-43205

8. Leave R ACETYLORNTRANSAM-RXN p
   Leave_MNXM1062 + Leave_MNXM89557 -> Leave_MNXM20 + Leave_MNXM817  (compartment p)
   Genes: Leave_GN7V-47035 or Leave_GN7V-53419

9. Leave R ASPAMINOTRANS-RXN p
   Leave_MNXM20 + Leave_MNXM42 <-> Leave_MNXM46 + Leave_MNXM89557  (compartment p)
   Genes: Leave_GN7V-55492 or Leave_GN7V-63780 or Leave_GN7V-48344 or Leave_GN7V-50509 or Leave_GN7V-62172 or Leave_GN7V-48800 or Leave_GN7V-43846 or Leave_GN7V-49869 or Leave_GN7V-49377 or Leave_GN7V-47897 or Leave_GN7V-47759 or Leave_GN7V-47635 or Leave_GN7V-61625 or Leave_GN7V-50050 or Leave_GN7V-42854 or Leave_GN7V-64674

10. Leave R MALATE-DEH-RXN p
   Leave_MNXM8 + Leave_MNXM98 <-> Leave_MNXM10 + Leave_MNXM1 + Leave_MNXM46  (compartment p)
   Genes: Leave_GN7V-64411 or Leave_GN7V-63744 or Leave_GN7V-62670 or Leave_GN7V-61234 or Leave_GN7V-60222 or Leave_GN7V-58493 or Leave_GN7V-55246 or Leave_GN7V-52413 or Leave_GN7V-51674 or Leave_GN7V-43584 or Leave_GN7V-43515 or Leave_GN7V-41749 or Leave_GN7V-41749 or Leave_GN7V-43515 or Leave_GN7V-43584 or Leave_GN7V-51674 or Leave_GN7V-52413 or Leave_GN7V-55246 or Leave_GN7V-58493 or Leave_GN7V-60222 or Leave_GN7V-61234 or Leave_GN7V-62670 or Leave_GN7V-63744 or Leave_GN7V-64411

11. Leave R GAPOXNPHOSPHN-RXN p
   Leave_MNXM74 + Leave_MNXM8 + Leave_MNXM9 <-> Leave_MNXM10 + Leave_MNXM1 + Leave_MNXM261  (compartment p)
   Genes: Leave_GN7V-46171 or Leave_GN7V-44444 or Leave_GN7V-54075 or Leave_GN7V-57445 or Leave_GN7V-53553 or Leave_GN7V-66521 or Leave_GN7V-45370 or Leave_GN7V-47655 or Leave_GN7V-49632 or Leave_GN7V-51082 or Leave_GN7V-51273 or Leave_GN7V-56340 or Leave_GN7V-58526 or Leave_GN7V-58711 or Leave_GN7V-59014 or Leave_GN7V-60975

12. Leave R ISPH2-RXN-NAD p
   Leave_MNXM10 + Leave_MNXM1 + Leave_MNXM606 -> Leave_MNXM2 + Leave_MNXM83 + Leave_MNXM8  (compartment p)
   Genes: Leave_GN7V-51486 or Leave_GN7V-58447

13. Leave R 3.1.2.14-RXN p
   Leave_MNXM2 + Leave_MNXM8962 -> Leave_MNXM1 + Leave_MNXM306 + Leave_MNXM925  (compartment p)
   Genes: Leave_GN7V-58550 or Leave_GN7V-63640 or Leave_GN7V-57616 or Leave_GN7V-60234 or Leave_GN7V-46107 or Leave_GN7V-62767 or Leave_GN7V-48299 or Leave_GN7V-48470 or Leave_GN7V-54418 or Leave_GN7V-59092 or Leave_GN7V-52771 or Leave_GN7V-40651

14. Leave R 1.2.1.13-RXN p
   Leave_MNXM1 + Leave_MNXM261 + Leave_MNXM6 -> Leave_MNXM5 + Leave_MNXM74 + Leave_MNXM9  (compartment p)
   Genes: Leave_GN7V-46171 or Leave_GN7V-44444 or Leave_GN7V-54075 or Leave_GN7V-52636 or Leave_GN7V-53553 or Leave_GN7V-54695 or Leave_GN7V-57445 or Leave_GN7V-63274

15. Leave R 6PGLUCONDEHYDROG-RXN p
   Leave_MNXM325 + Leave_MNXM5 -> Leave_MNXM13 + Leave_MNXM145 + Leave_MNXM6  (compartment p)

16. Leave R AIRCARBOXY-RXN p
   Leave_MNXM13 + Leave_MNXM388 -> 2 Leave_MNXM1 + Leave_MNXM507  (compartment p)
   Genes: Leave_GN7V-44135 or Leave_GN7V-61615

17. Leave R 2.3.1.180-RXN p
   Leave_MNXM184 + Leave_MNXM1 + Leave_MNXM21 -> Leave_MNXM1223 + Leave_MNXM12 + Leave_MNXM13  (compartment p)
   Genes: Leave_GN7V-50614 or Leave_GN7V-56900 or Leave_GN7V-42109

18. Leave R RXN-9514 p
   Leave_MNXM1223 + Leave_MNXM1 + Leave_MNXM6 -> Leave_MNXM5 + Leave_MNXM91793  (compartment p)

19. Leave R GLU6PDEHYDROG-RXN p
   Leave_MNXM508 + Leave_MNXM5 -> Leave_MNXM1 + Leave_MNXM429 + Leave_MNXM6  (compartment p)
   Genes: Leave_GN7V-45131 or Leave_GN7V-46335 or Leave_GN7V-47220 or Leave_GN7V-49684 or Leave_GN7V-53637 or Leave_GN7V-55001 or Leave_GN7V-57152 or Leave_GN7V-60757 or Leave_GN7V-61008 or Leave_GN7V-63790

20. Leave R 2.7.7.60-RXN p
   Leave_MNXM1626 + Leave_MNXM1 + Leave_MNXM63 -> Leave_MNXM11 + Leave_MNXM1642  (compartment p)
   Genes: Leave_GN7V-54067

21. Leave R OROPRIBTRANS-RXN p
   Leave_MNXM11 + Leave_MNXM519 <-> Leave_MNXM235 + Leave_MNXM91  (compartment p)
   Genes: Leave_GN7V-65730 or Leave_GN7V-47880 or Leave_GN7V-50831 or Leave_GN7V-51377 or Leave_GN7V-57705 or Leave_GN7V-59686

22. Leave R ATPPHOSPHORIBOSYLTRANS-RXN p
   Leave_MNXM1 + Leave_MNXM3 + Leave_MNXM91 -> Leave_MNXM11 + Leave_MNXM1351  (compartment p)
   Genes: Leave_GN7V-41204 or Leave_GN7V-47971 or Leave_GN7V-56717

23. Leave R PRPPAMIDOTRANS-RXN p
   Leave_MNXM11 + Leave_MNXM89557 + Leave_MNXM90003 <-> Leave_MNXM2 + Leave_MNXM37 + Leave_MNXM91  (compartment p)
   Genes: Leave_GN7V-43293 or Leave_GN7V-44216 or Leave_GN7V-44908 or Leave_GN7V-46779 or Leave_GN7V-62280

24. Leave R 6PGLUCONOLACT-RXN p
   Leave_MNXM2 + Leave_MNXM429 -> Leave_MNXM1 + Leave_MNXM325  (compartment p)
   Genes: Leave_GN7V-43815 or Leave_GN7V-46258 or Leave_GN7V-53560 or Leave_GN7V-59532 or Leave_GN7V-60776 or Leave_GN7V-63712

25. Leave R ACETOLACTREDUCTOISOM-RXN p
   Leave_MNXM114079 + Leave_MNXM1 + Leave_MNXM6 -> Leave_MNXM114097 + Leave_MNXM5  (compartment p)
   Genes: Leave_GN7V-57181 or Leave_GN7V-50702 or Leave_GN7V-43829 or Leave_GN7V-61805 or Leave_GN7V-61743

26. Leave R DIHYDROXYISOVALDEHYDRAT-RXN p
   Leave_MNXM114097 -> Leave_MNXM238 + Leave_MNXM2  (compartment p)
   Genes: Leave_GN7V-56374

27. Leave R BRANCHED-CHAINAMINOTRANSFERVAL-RXN p
   Leave_MNXM199 + Leave_MNXM20 <-> Leave_MNXM238 + Leave_MNXM89557  (compartment p)
   Genes: Leave_GN7V-55135 or Leave_GN7V-61045

28. Leave R BRANCHED-CHAINAMINOTRANSFERILEU-RXN p
   Leave_MNXM20 + Leave_MNXM231 <-> Leave_MNXM439 + Leave_MNXM89557  (compartment p)
   Genes: Leave_GN7V-55135 or Leave_GN7V-61045

29. Leave R BRANCHED-CHAINAMINOTRANSFERLEU-RXN p
   Leave_MNXM140 + Leave_MNXM20 <-> Leave_MNXM404 + Leave_MNXM89557  (compartment p)
   Genes: Leave_GN7V-58225 or Leave_GN7V-60402 or Leave_GN7V-44799 or Leave_GN7V-49177 or Leave_GN7V-55037 or Leave_GN7V-52377 or Leave_GN7V-50553 or Leave_GN7V-55183 or Leave_GN7V-60034 or Leave_GN7V-64082 or Leave_GN7V-42853 or Leave_GN7V-66781 or Leave_GN7V-55135 or Leave_GN7V-61045

30. Leave R GLURS-RXN p
   Leave_MNXM1 + Leave_MNXM3 + Leave_MNXM89557 + Leave_MNXM90886 -> Leave_MNXM11 + Leave_MNXM14 + Leave_MNXM164670  (compartment p)
   Genes: Leave_GN7V-66667 or Leave_GN7V-40866 or Leave_GN7V-41380 or Leave_GN7V-50443 or Leave_GN7V-52622 or Leave_GN7V-61448

31. Leave R PRTRANS-RXN p
   Leave_MNXM11 + Leave_MNXM1489 <-> Leave_MNXM188 + Leave_MNXM91  (compartment p)
   Genes: Leave_GN7V-65809 or Leave_GN7V-50541

32. Leave R RXN1F-66 p
   Leave_MNXM1 + Leave_MNXM631 + Leave_MNXM903 <-> Leave_MNXM11 + Leave_MNXM46466  (compartment p)
   Genes: Leave_GN7V-57877 or Leave_GN7V-45463 or Leave_GN7V-44557 or Leave_GN7V-48103

33. Leave R BiomassShoot
   40.766 Leave_MNXM105 [cytosol] + 29.7015 Leave_MNXM108 [cytosol] + 338.039 Leave_MNXM10916 [cytosol] + 14.68 Leave_MNXM114 [cytosol] + 20.3671 Leave_MNXM118 [cytosol] + 3.08008 Leave_MNXM121 [cytosol] + 27.602 Leave_MNXM127 [cytosol] + 30.4641 Leave_MNXM131 [cytosol] + 36.76 Leave_MNXM140 [cytosol] + 81.6171 Leave_MNXM1425 [cytosol] + 42.0783 Leave_MNXM142 [cytosol] + 425.763 Leave_MNXM1542 [cytosol] + 56.2047 Leave_MNXM162942 [cytosol] + 56.5628 Leave_MNXM162943 [cytosol] + 27.8861 Leave_MNXM162944 [cytosol] + 1.42096 Leave_MNXM163775 [cytosol] + 41.4302 Leave_MNXM164670 [cytosol] + 218.859 Leave_MNXM164671 [cytosol] + 27.4 Leave_MNXM16648 [cytosol] + 16.3076 Leave_MNXM16649 [cytosol] + 27.7579 Leave_MNXM16655 [cytosol] + 47.4732 Leave_MNXM167414 [cytosol] + 39.0981 Leave_MNXM167416 [cytosol] + 41.3695 Leave_MNXM167417 [cytosol] + 0.269929 Leave_MNXM167418 [cytosol] + 38.8247 Leave_MNXM167419 [cytosol] + 3.95329 Leave_MNXM167 [cytosol] + 51.02 Leave_MNXM192 [cytosol] + 22.6446 Leave_MNXM193 [cytosol] + 10.1292 Leave_MNXM199 [cytosol] + 8.02366 Leave_MNXM231 [cytosol] + 50.4347 Leave_MNXM236 [cytosol] + 6.47827 Leave_MNXM25 [cytosol] + 852.293 Leave_MNXM284 [cytosol] + 38.8274 Leave_MNXM2865 [cytosol] + 7.67867 Leave_MNXM286 [cytosol] + 38.6362 Leave_MNXM293 [cytosol] + 28.2815 Leave_MNXM2944 [cytosol] + 11.4583 Leave_MNXM29 [cytosol] + 2506.96 Leave_MNXM2 [cytosol] + 55.4976 Leave_MNXM306 [cytosol] + 123.136 Leave_MNXM32 [cytosol] + 4.70628 Leave_MNXM344 [cytosol] + 4.70628 Leave_MNXM360 [cytosol] + 236.604 Leave_MNXM390 [cytosol] + 7.67867 Leave_MNXM394 [cytosol] + 3.08008 Leave_MNXM3 [cytosol] + 63.2835 Leave_MNXM42 [cytosol] + 3.69333 Leave_MNXM46466 [compartment p] + 1.9835 Leave_MNXM46467 [compartment p] + 1260.91 Leave_MNXM4897 [cytosol] + 3.08008 Leave_MNXM51 [cytosol] + 46.1657 Leave_MNXM53 [cytosol] + 68.9428 Leave_MNXM55 [cytosol] + 308.719 Leave_MNXM5976 [cytosol] + 11.2887 Leave_MNXM61 [cytosol] + 3.08008 Leave_MNXM63 [cytosol] + 44.2432 Leave_MNXM655 [cytosol] + 105.998 Leave_MNXM722712 [cytosol] + 47.1185 Leave_MNXM722719 [cytosol] + 30.9939 Leave_MNXM76 [cytosol] + 3.45787 Leave_MNXM78 [cytosol] + 71.1853 Leave_MNXM82 [cytosol] + 42.7414 Leave_MNXM8390 [cytosol] + 299.402 Leave_MNXM880 [cytosol] + 87.4952 Leave_MNXM89557 [cytosol] + 40.6113 Leave_MNXM89803 [cytosol] + 3.72157 Leave_MNXM90012 [cytosol] + 142.241 Leave_MNXM93 [cytosol] + 7.00907 Leave_MNXM97 [cytosol] + 70.4515 Leave_MNXM98 [cytosol] + 69.3828 Leave_STARCH [compartment p] + 23.1869 Leave_UDP-GLUCOSE [cytosol] -> Leave_BiomassShoot [cytosol] + 16.3076 Leave_MET-tRNAs [cytosol] + 37.0902 Leave_MNXM11 [cytosol] + 3.72157 Leave_MNXM162355 [cytosol] + 919.723 Leave_MNXM17 [cytosol] + 539.077 Leave_MNXM1 [cytosol] + 152.802 Leave_MNXM30 [cytosol] + 338.039 Leave_MNXM71 [cytosol] + 56.2047 Leave_MNXM89576 [cytosol] + 56.5628 Leave_MNXM90340 [cytosol] + 1.42096 Leave_MNXM90665 [cytosol] + 39.0981 Leave_MNXM90667 [cytosol] + 27.7579 Leave_MNXM90668 [cytosol] + 47.4732 Leave_MNXM90752 [cytosol] + 27.8861 Leave_MNXM90753 [cytosol] + 0.269929 Leave_MNXM90755 [cytosol] + 27.4 Leave_MNXM90879 [cytosol] + 42.7414 Leave_MNXM90880 [cytosol] + 218.859 Leave_MNXM90881 [cytosol] + 41.3695 Leave_MNXM90883 [cytosol] + 38.8247 Leave_MNXM90885 [cytosol] + 41.4302 Leave_MNXM90886 [cytosol] + 40.6113 Leave_MNXM91028 [cytosol]

34. R_PlantBiomass
   0.83 Leave_BiomassShoot + 0.17 Root_BiomassRoot -> BiomassPlant  (cytosol)

35. R_Biomass
   0.02 BiomassNodule + 0.98 BiomassPlant -> BiomassTotal  (cytosol)

36. Leave R METHIONINE--TRNA-LIGASE-RXN c
   Leave_MET-tRNAs + Leave_MNXM1 + Leave_MNXM3 + Leave_MNXM61 -> Leave_MNXM11 + Leave_MNXM14 + Leave_MNXM16649  (cytosol)
   Genes: Leave_GN7V-44635 or Leave_GN7V-55823 or Leave_GN7V-43044 or Leave_GN7V-55328 or Leave_GN7V-57675 or Leave_GN7V-61768 or Leave_GN7V-63746

37. Leave R 2.7.1.90-RXN c
   Leave_MNXM11 + Leave_MNXM89621 <-> Leave_MNXM1 + Leave_MNXM90006 + Leave_MNXM9  (cytosol)
   Genes: Leave_GN7V-41729 or Leave_GN7V-42592 or Leave_GN7V-43959 or Leave_GN7V-44369 or Leave_GN7V-51164 or Leave_GN7V-52282 or Leave_GN7V-52417 or Leave_GN7V-52437 or Leave_GN7V-54647 or Leave_GN7V-55758 or Leave_GN7V-55937 or Leave_GN7V-63268

38. Leave R 1.1.1.271-RXN c
   Leave_MNXM1 + Leave_MNXM516 + Leave_MNXM6 -> Leave_MNXM193 + Leave_MNXM5  (cytosol)
   Genes: Leave_GN7V-59843 or Leave_GN7V-61539

39. Leave R 1.2.1.9-RXN c
   Leave_MNXM2 + Leave_MNXM5 + Leave_MNXM74 -> Leave_MNXM126 + 2 Leave_MNXM1 + Leave_MNXM6  (cytosol)
   Genes: Leave_GN7V-40845 or Leave_GN7V-59457 or Leave_GN7V-59982

40. Leave R 3-PHOSPHOGLYCERATE-PHOSPHATASE-RXN c
   Leave_MNXM126 + Leave_MNXM2 -> Leave_MNXM189 + Leave_MNXM9  (cytosol)
   Genes: Leave_GN7V-42958

41. Leave R GAPOXNPHOSPHN-RXN c
   Leave_MNXM74 + Leave_MNXM8 + Leave_MNXM9 <-> Leave_MNXM10 + Leave_MNXM1 + Leave_MNXM261  (cytosol)
   Genes: Leave_GN7V-46171 or Leave_GN7V-44444 or Leave_GN7V-54075 or Leave_GN7V-57445 or Leave_GN7V-53553 or Leave_GN7V-66521 or Leave_GN7V-45370 or Leave_GN7V-47655 or Leave_GN7V-49632 or Leave_GN7V-51082 or Leave_GN7V-51273 or Leave_GN7V-56340 or Leave_GN7V-58526 or Leave_GN7V-58711 or Leave_GN7V-59014 or Leave_GN7V-60975

42. Leave R 1.5.1.20-RXN c
   Leave_MNXM10 + Leave_MNXM183 + Leave_MNXM1 -> Leave_MNXM318 + Leave_MNXM8  (cytosol)
   Genes: Leave_GN7V-52161 or Leave_GN7V-63761

43. Leave R 1.1.1.255-RXN c
   Leave_MNXM615 + Leave_MNXM8 -> Leave_MNXM10 + Leave_MNXM1 + Leave_MNXM2097  (cytosol)

44. Leave R GLYCERATE-DEHYDROGENASE-RXN c
   Leave_MNXM10 + Leave_MNXM1 + Leave_MNXM392 -> Leave_MNXM189 + Leave_MNXM8  (cytosol)
   Genes: Leave_GN7V-52671 or Leave_GN7V-46541 or Leave_GN7V-65787 or Leave_GN7V-66173

45. Leave R 1.5.1.9-RXN c
   Leave_MNXM2 + Leave_MNXM384 + Leave_MNXM8 -> Leave_MNXM10 + Leave_MNXM1 + Leave_MNXM89557 + Leave_MNXM89905  (cytosol)
   Genes: Leave_GN7V-48641 or Leave_GN7V-59155

46. Leave R ICOSANOYL-COA-SYNTHASE-RXN-NAD c
   2 Leave_MNXM10 + 3 Leave_MNXM1 + Leave_MNXM272 + Leave_MNXM40 -> Leave_MNXM12 + Leave_MNXM13 + Leave_MNXM1429 + Leave_MNXM2 + 2 Leave_MNXM8  (cytosol)
   Genes: Leave_GN7V-52410 or Leave_GN7V-64364 or Leave_GN7V-62654 or Leave_GN7V-47295 or Leave_GN7V-63250 or Leave_GN7V-62192 or Leave_GN7V-44162 or Leave_GN7V-48266 or Leave_GN7V-54198 or Leave_GN7V-54131 or Leave_GN7V-40991 or Leave_GN7V-52669 or Leave_GN7V-43123 or Leave_GN7V-52953 or Leave_GN7V-58706

47. Leave R 4-COUMARATE--COA-LIGASE-RXN c
   Leave_MNXM12 + Leave_MNXM3 + Leave_MNXM505 -> Leave_MNXM11 + Leave_MNXM14 + Leave_MNXM264  (cytosol)
   Genes: Leave_GN7V-64294 or Leave_GN7V-64041 or Leave_GN7V-55874 or Leave_GN7V-56289 or Leave_GN7V-44532 or Leave_GN7V-62463 or Leave_GN7V-42736 or Leave_GN7V-47330 or Leave_GN7V-44586 or Leave_GN7V-54983 or Leave_GN7V-47573 or Leave_GN7V-46125 or Leave_GN7V-52216 or Leave_GN7V-50622 or Leave_GN7V-55463 or Leave_GN7V-50616 or Leave_GN7V-50615 or Leave_GN7V-62128 or Leave_GN7V-42917 or Leave_GN7V-42246 or Leave_GN7V-41835 or Leave_GN7V-53578 or Leave_GN7V-53269 or Leave_GN7V-59036 or Leave_GN7V-54556 or Leave_GN7V-64859

48. Leave R GLUC1PURIDYLTRANS-RXN c
   Leave_MNXM121 + Leave_MNXM1 + Leave_MNXM89588 <-> Leave_MNXM11 + Leave_MNXM722710  (cytosol)
   Genes: Leave_GN7V-64723 or Leave_GN7V-65436 or Leave_GN7V-65589 or Leave_GN7V-65596 or Leave_GN7V-66439 or Leave_GN7V-40817 or Leave_GN7V-45228 or Leave_GN7V-45456 or Leave_GN7V-47282 or Leave_GN7V-49374 or Leave_GN7V-50179 or Leave_GN7V-58655 or Leave_GN7V-58921 or Leave_GN7V-61156

49. Leave R HYPOXANPRIBOSYLTRAN-RXN c
   Leave_MNXM11 + Leave_MNXM125 -> Leave_MNXM213 + Leave_MNXM91  (cytosol)
   Genes: Leave_GN7V-46076 or Leave_GN7V-51207

50. Leave R RXN-7682 c
   Leave_MNXM213 + Leave_MNXM2 + Leave_MNXM8 -> Leave_MNXM10 + Leave_MNXM174 + Leave_MNXM1  (cytosol)
   Genes: Leave_GN7V-50741 or Leave_GN7V-55842

51. Leave R L-ARABINITOL-4-DEHYDROGENASE-RXN c
   Leave_MNXM801 + Leave_MNXM8 <-> Leave_MNXM10 + Leave_MNXM1282 + Leave_MNXM1  (cytosol)

52. Leave R MALATE-DEH-RXN c
   Leave_MNXM8 + Leave_MNXM98 <-> Leave_MNXM10 + Leave_MNXM1 + Leave_MNXM46  (cytosol)
   Genes: Leave_GN7V-64411 or Leave_GN7V-63744 or Leave_GN7V-62670 or Leave_GN7V-61234 or Leave_GN7V-60222 or Leave_GN7V-58493 or Leave_GN7V-55246 or Leave_GN7V-52413 or Leave_GN7V-51674 or Leave_GN7V-43584 or Leave_GN7V-43515 or Leave_GN7V-41749 or Leave_GN7V-41749 or Leave_GN7V-43515 or Leave_GN7V-43584 or Leave_GN7V-51674 or Leave_GN7V-52413 or Leave_GN7V-55246 or Leave_GN7V-58493 or Leave_GN7V-60222 or Leave_GN7V-61234 or Leave_GN7V-62670 or Leave_GN7V-63744 or Leave_GN7V-64411

53. Leave R PYRROLINECARBREDUCT-RXN-NAD c
   Leave_MNXM10 + Leave_MNXM1617 + 2 Leave_MNXM1 -> Leave_MNXM114 + Leave_MNXM8  (cytosol)
   Genes: Leave_GN7V-47126 or Leave_GN7V-56268

54. Leave R PROLINE--TRNA-LIGASE-RXN c
   Leave_MNXM114 + Leave_MNXM1 + Leave_MNXM3 + Leave_MNXM90667 -> Leave_MNXM11 + Leave_MNXM14 + Leave_MNXM167416  (cytosol)
   Genes: Leave_GN7V-65681 or Leave_GN7V-66667 or Leave_GN7V-66917 or Leave_GN7V-40866 or Leave_GN7V-42689 or Leave_GN7V-48222 or Leave_GN7V-48878 or Leave_GN7V-62121

55. Leave R INORGPYROPHOSPHAT-RXN c
   Leave_MNXM11 + Leave_MNXM2 -> Leave_MNXM1 + 2 Leave_MNXM9  (cytosol)
   Genes: Leave_GN7V-46444 or Leave_GN7V-49466 or Leave_GN7V-46090 or Leave_GN7V-64113 or Leave_GN7V-62885 or Leave_GN7V-45335 or Leave_GN7V-56475 or Leave_GN7V-59272 or Leave_GN7V-47792 or Leave_GN7V-47565 or Leave_GN7V-47076 or Leave_GN7V-53102 or Leave_GN7V-53619 or Leave_GN7V-65081 or Leave_GN7V-65632 or Leave_GN7V-66359 or Leave_GN7V-41666 or Leave_GN7V-42119 or Leave_GN7V-43763 or Leave_GN7V-45923 or Leave_GN7V-49114 or Leave_GN7V-49735 or Leave_GN7V-50412 or Leave_GN7V-51924 or Leave_GN7V-52041 or Leave_GN7V-52653 or Leave_GN7V-52861 or Leave_GN7V-54500 or Leave_GN7V-55259 or Leave_GN7V-55782 or Leave_GN7V-56148 or Leave_GN7V-56190 or Leave_GN7V-56434 or Leave_GN7V-58080 or Leave_GN7V-59401 or Leave_GN7V-59535 or Leave_GN7V-60217 or Leave_GN7V-60448 or Leave_GN7V-60665 or Leave_GN7V-61407 or Leave_GN7V-63272 or Leave_GN7V-64459

56. Leave R 1.1.1.34-RXN c
   Leave_MNXM197 + 2 Leave_MNXM1 + 2 Leave_MNXM6 -> Leave_MNXM12 + Leave_MNXM333 + 2 Leave_MNXM5  (cytosol)
   Genes: Leave_GN7V-40990 or Leave_GN7V-42086 or Leave_GN7V-42849 or Leave_GN7V-46487 or Leave_GN7V-48396 or Leave_GN7V-55421 or Leave_GN7V-56510 or Leave_GN7V-57328

57. Leave R 6.2.1.34-RXN c
   Leave_MNXM12 + Leave_MNXM3 + Leave_MNXM573 -> Leave_MNXM11 + Leave_MNXM14 + Leave_MNXM406  (cytosol)
   Genes: Leave_GN7V-64294 or Leave_GN7V-64041 or Leave_GN7V-55874 or Leave_GN7V-56289 or Leave_GN7V-44532 or Leave_GN7V-62463 or Leave_GN7V-42736 or Leave_GN7V-47330

58. Leave R MNXR144933
   Leave_MNXM11 + Leave_MNXM89795 <-> Leave_MNXM121 + 3 Leave_MNXM1 + Leave_MNXM336  (cytosol)

59. Leave R RXN-14325 c
   Leave_MNXM121 + Leave_MNXM15 + Leave_MNXM3 -> 2 Leave_MNXM1 + Leave_MNXM63 + Leave_MNXM7 + Leave_MNXM9  (cytosol)

60. Leave R 1.14.13.36-RXN c
   Leave_MNXM1 + Leave_MNXM2870 + Leave_MNXM4 + Leave_MNXM6 -> Leave_MNXM1546 + Leave_MNXM2 + Leave_MNXM5  (cytosol)
   Genes: Leave_GN7V-41511

61. Leave R RXN-2622 c
   Leave_MNXM12 + Leave_MNXM1546 -> Leave_MNXM443 + Leave_MNXM474  (cytosol)
   Genes: Leave_GN7V-64351 or Leave_GN7V-53575 or Leave_GN7V-64695 or Leave_GN7V-65366 or Leave_GN7V-65445 or Leave_GN7V-65910

62. Leave R CAFFEOYL-COA-O-METHYLTRANSFERASE-RXN c
   Leave_MNXM16 + Leave_MNXM443 -> Leave_MNXM19 + Leave_MNXM1 + Leave_MNXM406  (cytosol)
   Genes: Leave_GN7V-62489 or Leave_GN7V-66006 or Leave_GN7V-43417 or Leave_GN7V-44088 or Leave_GN7V-49716 or Leave_GN7V-55094 or Leave_GN7V-55471 or Leave_GN7V-56146 or Leave_GN7V-56670 or Leave_GN7V-58831 or Leave_GN7V-60969 or Leave_GN7V-61761 or Leave_GN7V-62361 or Leave_GN7V-63765

63. Leave R ADENOSYLHOMOCYSTEINASE-RXN c
   Leave_MNXM19 + Leave_MNXM2 -> Leave_MNXM123 + Leave_MNXM212  (cytosol)
   Genes: Leave_GN7V-42379 or Leave_GN7V-46403 or Leave_GN7V-58820 or Leave_GN7V-62324

64. Leave R ADENOSINE-KINASE-RXN c
   Leave_MNXM212 + Leave_MNXM3 -> Leave_MNXM14 + Leave_MNXM1 + Leave_MNXM7  (cytosol)
   Genes: Leave_GN7V-66442 or Leave_GN7V-49849 or Leave_GN7V-51287 or Leave_GN7V-51617 or Leave_GN7V-52350 or Leave_GN7V-53943

65. Leave R ADENYL-KIN-RXN c
   Leave_MNXM14 + Leave_MNXM3 -> 2 Leave_MNXM7  (cytosol)
   Genes: Leave_GN7V-66511 or Leave_GN7V-42186 or Leave_GN7V-42576 or Leave_GN7V-43034 or Leave_GN7V-43101 or Leave_GN7V-43222 or Leave_GN7V-45076 or Leave_GN7V-46322 or Leave_GN7V-46627 or Leave_GN7V-47378 or Leave_GN7V-47649 or Leave_GN7V-47889 or Leave_GN7V-56104 or Leave_GN7V-58443 or Leave_GN7V-58456 or Leave_GN7V-60018 or Leave_GN7V-62314 or Leave_GN7V-63430 or Leave_GN7V-63706 or Leave_GN7V-64152

66. Leave R ADPREDUCT-RXN c
   Leave_MNXM148 + Leave_MNXM2 + Leave_MNXM374 <-> Leave_MNXM7 + Leave_MNXM96993  (cytosol)

67. Leave R CDPKIN-RXN c
   Leave_MNXM220 + Leave_MNXM3 <-> Leave_MNXM63 + Leave_MNXM7  (cytosol)
   Genes: Leave_GN7V-52215 or Leave_GN7V-45814 or Leave_GN7V-63860 or Leave_GN7V-56959

68. Leave R P-PANTOCYSLIG-RXN c
   Leave_MNXM415 + Leave_MNXM55 + Leave_MNXM63 -> Leave_MNXM11 + Leave_MNXM1 + Leave_MNXM31 + Leave_MNXM483  (cytosol)
   Genes: Leave_GN7V-48857 or Leave_GN7V-62868

69. Leave R 1.5.1.8-RXN c
   Leave_MNXM1 + Leave_MNXM20 + Leave_MNXM6 + Leave_MNXM78 -> Leave_MNXM2 + Leave_MNXM384 + Leave_MNXM5  (cytosol)
   Genes: Leave_GN7V-48641 or Leave_GN7V-59155

70. Leave R 2PGADEHYDRAT-RXN c
   Leave_MNXM275 <-> Leave_MNXM2 + Leave_MNXM73  (cytosol)
   Genes: Leave_GN7V-67025 or Leave_GN7V-44854 or Leave_GN7V-46590 or Leave_GN7V-47221 or Leave_GN7V-49356 or Leave_GN7V-49637 or Leave_GN7V-50400 or Leave_GN7V-51954 or Leave_GN7V-52425 or Leave_GN7V-54890 or Leave_GN7V-55581 or Leave_GN7V-62851 or Leave_GN7V-64362

71. Leave R 3-CH3-2-OXOBUTANOATE-OH-CH3-XFER-RXN c
   Leave_MNXM183 + Leave_MNXM238 + Leave_MNXM2 -> Leave_MNXM79 + Leave_MNXM959  (cytosol)
   Genes: Leave_GN7V-53644 or Leave_GN7V-55909 or Leave_GN7V-56312

72. Leave R 2-DEHYDROPANTOATE-REDUCT-RXN c
   Leave_MNXM1 + Leave_MNXM6 + Leave_MNXM959 -> Leave_MNXM593 + Leave_MNXM5  (cytosol)

73. Leave R PANTOATE-BETA-ALANINE-LIG-RXN c
   Leave_MNXM144 + Leave_MNXM3 + Leave_MNXM593 -> Leave_MNXM11 + Leave_MNXM14 + Leave_MNXM1 + Leave_MNXM364  (cytosol)
   Genes: Leave_GN7V-42423 or Leave_GN7V-49893

74. Leave R AMP-DEAMINASE-RXN c
   Leave_MNXM14 + Leave_MNXM1 + Leave_MNXM2 -> Leave_MNXM125 + Leave_MNXM15  (cytosol)
   Genes: Leave_GN7V-42770 or Leave_GN7V-43779 or Leave_GN7V-50643 or Leave_GN7V-56224 or Leave_GN7V-56329 or Leave_GN7V-59325 or Leave_GN7V-60614

75. Leave R IMP-DEHYDROG-RXN c
   Leave_MNXM125 + Leave_MNXM2 + Leave_MNXM8 -> Leave_MNXM10 + Leave_MNXM1 + Leave_MNXM298  (cytosol)
   Genes: Leave_GN7V-49813 or Leave_GN7V-59130

76. Leave R RXN-12754 c
   Leave_MNXM10 + Leave_MNXM2 -> Leave_MNXM5377  (cytosol)

77. Leave R RXN-12752 c
   Leave_MNXM5377 <-> Leave_MNXM1964  (cytosol)
   Genes: Leave_GN7V-51722 or Leave_GN7V-65459

78. Leave R 4.2.1.93-RXN c
   Leave_MNXM1964 + Leave_MNXM3 -> Leave_MNXM10 + Leave_MNXM1 + Leave_MNXM7 + Leave_MNXM9  (cytosol)
   Genes: Leave_GN7V-65869 or Leave_GN7V-65879

79. Leave R RXN-13193-NAD c
   2 Leave_MNXM10 + 2 Leave_MNXM1 + Leave_MNXM403 + 2 Leave_MNXM4 -> 2 Leave_MNXM2 + Leave_MNXM583 + 2 Leave_MNXM8  (cytosol)
   Genes: Leave_GN7V-65084 or Leave_GN7V-65254 or Leave_GN7V-64166 or Leave_GN7V-55112 or Leave_GN7V-52835 or Leave_GN7V-40637 or Leave_GN7V-42136 or Leave_GN7V-52084 or Leave_GN7V-52462 or Leave_GN7V-55376 or Leave_GN7V-55781 or Leave_GN7V-59812 or Leave_GN7V-62904

80. Leave R 3.1.3.74-RXN c
   Leave_MNXM161 + Leave_MNXM2 -> Leave_MNXM311 + Leave_MNXM9  (cytosol)
   Genes: Leave_GN7V-64664 or Leave_GN7V-64792 or Leave_GN7V-64830 or Leave_GN7V-64856 or Leave_GN7V-65036 or Leave_GN7V-65099 or Leave_GN7V-65276 or Leave_GN7V-65544 or Leave_GN7V-65714 or Leave_GN7V-65716 or Leave_GN7V-66131 or Leave_GN7V-66426 or Leave_GN7V-66597 or Leave_GN7V-66619 or Leave_GN7V-66730 or Leave_GN7V-67069 or Leave_GN7V-67131 or Leave_GN7V-67228 or Leave_GN7V-67273

81. Leave R PYRIDOXINE-4-DEHYDROGENASE-RXN c
   Leave_MNXM419 + Leave_MNXM5 <-> Leave_MNXM1 + Leave_MNXM311 + Leave_MNXM6  (cytosol)
   Genes: Leave_GN7V-47770 or Leave_GN7V-58499 or Leave_GN7V-65942

82. Leave R 2.7.7.1-RXN c
   Leave_MNXM1 + Leave_MNXM355 + Leave_MNXM3 -> Leave_MNXM11 + Leave_MNXM8  (cytosol)
   Genes: Leave_GN7V-67005 or Leave_GN7V-41394 or Leave_GN7V-46041 or Leave_GN7V-51385 or Leave_GN7V-56116

83. Leave R ALLYSINE-DEHYDROG-RXN c
   Leave_MNXM2 + Leave_MNXM89905 + Leave_MNXM8 -> Leave_MNXM10 + 2 Leave_MNXM1 + Leave_MNXM268  (cytosol)

84. Leave R RXN-7978-NAD c
   Leave_MNXM10 + Leave_MNXM1 + Leave_MNXM403 + Leave_MNXM4 -> Leave_MNXM2 + Leave_MNXM586 + Leave_MNXM8  (cytosol)
   Genes: Leave_GN7V-65084 or Leave_GN7V-65254 or Leave_GN7V-40637 or Leave_GN7V-42136 or Leave_GN7V-52084 or Leave_GN7V-52462 or Leave_GN7V-52835 or Leave_GN7V-55112 or Leave_GN7V-55376 or Leave_GN7V-55781 or Leave_GN7V-59812 or Leave_GN7V-62904 or Leave_GN7V-64166

85. Leave R 3.1.3.77-RXN c
   Leave_MNXM162358 + Leave_MNXM2 -> Leave_MNXM1 + Leave_MNXM494 + Leave_MNXM9  (cytosol)
   Genes: Leave_GN7V-65325 or Leave_GN7V-47253 or Leave_GN7V-59159 or Leave_GN7V-63574

86. Leave R 2.7.7.13-RXN c
   Leave_MNXM1 + Leave_MNXM51 + Leave_MNXM721 -> Leave_MNXM11 + Leave_MNXM82  (cytosol)
   Genes: Leave_GN7V-42597 or Leave_GN7V-46438 or Leave_GN7V-47333 or Leave_GN7V-51872 or Leave_GN7V-54288 or Leave_GN7V-60421 or Leave_GN7V-60462 or Leave_GN7V-63757 or Leave_GN7V-64368

87. Leave R GDPMANDEHYDRA-RXN c
   Leave_MNXM82 -> Leave_MNXM2 + Leave_MNXM516  (cytosol)
   Genes: Leave_GN7V-42885 or Leave_GN7V-49966

88. Leave R 6PGLUCONOLACT-RXN c
   Leave_MNXM2 + Leave_MNXM429 -> Leave_MNXM1 + Leave_MNXM325  (cytosol)
   Genes: Leave_GN7V-43815 or Leave_GN7V-46258 or Leave_GN7V-53560 or Leave_GN7V-59532 or Leave_GN7V-60776 or Leave_GN7V-63712

89. Leave R ALANINE--TRNA-LIGASE-RXN c
   Leave_MNXM1 + Leave_MNXM32 + Leave_MNXM3 + Leave_MNXM89576 -> Leave_MNXM11 + Leave_MNXM14 + Leave_MNXM162942  (cytosol)
   Genes: Leave_GN7V-65542 or Leave_GN7V-67035 or Leave_GN7V-47511 or Leave_GN7V-52801 or Leave_GN7V-56866 or Leave_GN7V-64169

90. Leave R RXN-12019 c
   Leave_MNXM105630 + Leave_MNXM148 + Leave_MNXM14 + 2 Leave_MNXM1 -> Leave_MNXM287 + Leave_MNXM96993  (cytosol)
   Genes: Leave_GN7V-57753 or Leave_GN7V-57103 or Leave_GN7V-53124

91. Leave R ADENYLYLSULFATASE-RXN c
   Leave_MNXM287 + Leave_MNXM2 -> Leave_MNXM14 + 2 Leave_MNXM1 + Leave_MNXM58  (cytosol)
   Genes: Leave_GN7V-45291 or Leave_GN7V-55529 or Leave_GN7V-53442 or Leave_GN7V-57683 or Leave_GN7V-40966 or Leave_GN7V-65003 or Leave_GN7V-65943 or Leave_GN7V-66061 or Leave_GN7V-66113 or Leave_GN7V-66553 or Leave_GN7V-66750

92. Leave R ALLANTOATE-DEIMINASE-RXN c
   2 Leave_MNXM1 + Leave_MNXM2 + Leave_MNXM584 <-> Leave_MNXM13 + Leave_MNXM15 + Leave_MNXM97019  (cytosol)
   Genes: Leave_GN7V-46847 or Leave_GN7V-54054

93. Leave R ISOCITDEH-RXN c
   Leave_MNXM162 + Leave_MNXM5 <-> Leave_MNXM13 + Leave_MNXM20 + Leave_MNXM6  (cytosol)
   Genes: Leave_GN7V-41191 or Leave_GN7V-41964 or Leave_GN7V-49349 or Leave_GN7V-50896 or Leave_GN7V-54368 or Leave_GN7V-59138

94. Leave R RXN0-5224 c
   Leave_MNXM1 + Leave_MNXM60 <-> Leave_MNXM13 + Leave_MNXM2  (cytosol)

95. Leave R ACONITATEDEHYDR-RXN c
   Leave_MNXM131 <-> Leave_MNXM2 + Leave_MNXM813  (cytosol)
   Genes: Leave_GN7V-65505 or Leave_GN7V-65581 or Leave_GN7V-66543 or Leave_GN7V-66916 or Leave_GN7V-42623 or Leave_GN7V-46281 or Leave_GN7V-52038 or Leave_GN7V-54208 or Leave_GN7V-55513 or Leave_GN7V-56050 or Leave_GN7V-56776 or Leave_GN7V-58050 or Leave_GN7V-58920 or Leave_GN7V-60027

96. Leave R ACONITATEHYDR-RXN c
   Leave_MNXM2 + Leave_MNXM813 -> Leave_MNXM162  (cytosol)
   Genes: Leave_GN7V-52038 or Leave_GN7V-58050 or Leave_GN7V-56776 or Leave_GN7V-60027 or Leave_GN7V-42623 or Leave_GN7V-55513 or Leave_GN7V-65505 or Leave_GN7V-65581 or Leave_GN7V-66543 or Leave_GN7V-66916 or Leave_GN7V-46281 or Leave_GN7V-54208 or Leave_GN7V-56050 or Leave_GN7V-58920

97. Leave R AGMATIN-RXN c
   Leave_MNXM2 + Leave_MNXM328 -> Leave_MNXM117 + Leave_MNXM118  (cytosol)

98. Leave R UREASE-RXN c
   Leave_MNXM117 + 2 Leave_MNXM1 + Leave_MNXM2 -> Leave_MNXM13 + 2 Leave_MNXM15  (cytosol)
   Genes: Leave_GN7V-47082 or Leave_GN7V-56355 or Leave_GN7V-60414

99. Leave R ASNSYNA-RXN c
   Leave_MNXM15 + Leave_MNXM3 + Leave_MNXM42 -> Leave_MNXM11 + Leave_MNXM147 + Leave_MNXM14 + Leave_MNXM1  (cytosol)
   Genes: Leave_GN7V-64627 or Leave_GN7V-65032 or Leave_GN7V-45656 or Leave_GN7V-47939 or Leave_GN7V-52289 or Leave_GN7V-53237 or Leave_GN7V-56809 or Leave_GN7V-60301 or Leave_GN7V-62859

100. Leave R ASPARAGHYD-RXN c
   Leave_MNXM147 + Leave_MNXM2 -> Leave_MNXM15 + Leave_MNXM42  (cytosol)
   Genes: Leave_GN7V-45075 or Leave_GN7V-50587 or Leave_GN7V-49592 or Leave_GN7V-55296 or Leave_GN7V-42716 or Leave_GN7V-53100 or Leave_GN7V-62762

101. Leave R GLUTAMATE-DEHYDROGENASE-NADP+-RXN c
   Leave_MNXM2 + Leave_MNXM5 + Leave_MNXM89557 <-> Leave_MNXM15 + Leave_MNXM1 + Leave_MNXM20 + Leave_MNXM6  (cytosol)
   Genes: Leave_GN7V-43745 or Leave_GN7V-45912 or Leave_GN7V-50276 or Leave_GN7V-53809 or Leave_GN7V-63547 or Leave_GN7V-63988

102. Leave R GLUTAMINESYN-RXN c
   Leave_MNXM15 + Leave_MNXM3 + Leave_MNXM89557 -> Leave_MNXM1 + Leave_MNXM37 + Leave_MNXM7 + Leave_MNXM9  (cytosol)
   Genes: Leave_GN7V-47920 or Leave_GN7V-50185 or Leave_GN7V-50283 or Leave_GN7V-53236 or Leave_GN7V-55666 or Leave_GN7V-56667 or Leave_GN7V-56833 or Leave_GN7V-56947 or Leave_GN7V-57534 or Leave_GN7V-60144 or Leave_GN7V-61211 or Leave_GN7V-61885 or Leave_GN7V-63540 or Leave_GN7V-63589

103. Leave R ARGDECARBOX-RXN c
   Leave_MNXM1 + Leave_MNXM70 -> Leave_MNXM13 + Leave_MNXM328  (cytosol)
   Genes: Leave_GN7V-43021 or Leave_GN7V-52890 or Leave_GN7V-57005

104. Leave R AGMATINE-DEIMINASE-RXN c
   Leave_MNXM2 + Leave_MNXM328 -> Leave_MNXM1243 + Leave_MNXM15  (cytosol)
   Genes: Leave_GN7V-49418

105. Leave R N-CARBAMOYLPUTRESCINE-AMIDASE-RXN c
   Leave_MNXM1243 + 2 Leave_MNXM1 + Leave_MNXM2 -> Leave_MNXM118 + Leave_MNXM13 + Leave_MNXM15  (cytosol)
   Genes: Leave_GN7V-55919 or Leave_GN7V-60749 or Leave_GN7V-63735

106. Leave R PUTRESCINE-OXIDASE-RXN c
   Leave_MNXM118 + Leave_MNXM2 + Leave_MNXM4 -> Leave_MNXM15 + Leave_MNXM22 + Leave_MNXM422  (cytosol)
   Genes: Leave_GN7V-52332 or Leave_GN7V-46177 or Leave_GN7V-54873

107. Leave R GMP-SYN-NH3-RXN c
   Leave_MNXM15 + Leave_MNXM298 + Leave_MNXM3 -> Leave_MNXM113 + Leave_MNXM11 + Leave_MNXM14 + 2 Leave_MNXM1  (cytosol)

108. Leave R GUANYL-KIN-RXN c
   Leave_MNXM113 + Leave_MNXM3 -> Leave_MNXM30 + Leave_MNXM7  (cytosol)
   Genes: Leave_GN7V-66692 or Leave_GN7V-40631 or Leave_GN7V-50096 or Leave_GN7V-50294 or Leave_GN7V-50818 or Leave_GN7V-56129 or Leave_GN7V-56831

109. Leave R GDPKIN-RXN c
   Leave_MNXM30 + Leave_MNXM3 <-> Leave_MNXM51 + Leave_MNXM7  (cytosol)
   Genes: Leave_GN7V-52215 or Leave_GN7V-56959

110. Leave R 4.1.1.32-RXN c
   Leave_MNXM46 + Leave_MNXM51 -> Leave_MNXM13 + Leave_MNXM30 + Leave_MNXM73  (cytosol)
   Genes: Leave_GN7V-63099 or Leave_GN7V-44934 or Leave_GN7V-44890 or Leave_GN7V-58263 or Leave_GN7V-53393 or Leave_GN7V-66714

111. Leave R GDPREDUCT-RXN c
   Leave_MNXM30 + Leave_MNXM96993 -> Leave_MNXM148 + Leave_MNXM2 + Leave_MNXM436  (cytosol)

112. Leave R RXN-9944 c
   Leave_MNXM148 + 2 Leave_MNXM169 + 2 Leave_MNXM1 -> 2 Leave_MNXM178 + Leave_MNXM96993  (cytosol)
   Genes: Leave_GN7V-66867 or Leave_GN7V-67232 or Leave_GN7V-52955 or Leave_GN7V-60871

113. Leave R RXN-12878 c
   2 Leave_MNXM178 + Leave_MNXM2 + Leave_MNXM89557 -> Leave_MNXM15 + 2 Leave_MNXM169 + 2 Leave_MNXM1 + Leave_MNXM20  (cytosol)
   Genes: Leave_GN7V-61857 or Leave_GN7V-43205

114. Leave R FLAVONADPREDUCT-RXN c
   2 Leave_MNXM169 + Leave_MNXM1 + Leave_MNXM5 -> 2 Leave_MNXM178 + Leave_MNXM6  (cytosol)
   Genes: Leave_GN7V-42256 or Leave_GN7V-51716 or Leave_GN7V-52078

115. Leave R GLUTATHIONE-REDUCT-NADPH-RXN c
   Leave_MNXM151 + Leave_MNXM1 + Leave_MNXM6 -> 2 Leave_MNXM57 + Leave_MNXM5  (cytosol)
   Genes: Leave_GN7V-65802 or Leave_GN7V-67290 or Leave_GN7V-43768 or Leave_GN7V-49552 or Leave_GN7V-51135 or Leave_GN7V-58185 or Leave_GN7V-60196

116. Leave R 1.8.5.1-RXN c
   Leave_MNXM250 + 2 Leave_MNXM57 -> Leave_MNXM129 + Leave_MNXM151 + Leave_MNXM1  (cytosol)
   Genes: Leave_GN7V-48942 or Leave_GN7V-52337 or Leave_GN7V-63623 or Leave_GN7V-64803 or Leave_GN7V-65178 or Leave_GN7V-65483 or Leave_GN7V-65850 or Leave_GN7V-65899 or Leave_GN7V-66048 or Leave_GN7V-66098 or Leave_GN7V-66117 or Leave_GN7V-66372 or Leave_GN7V-66404 or Leave_GN7V-66953 or Leave_GN7V-67173 or Leave_GN7V-63573

117. Leave R RXN-12440 c
   Leave_MNXM129 + Leave_MNXM1 + Leave_MNXM22 -> Leave_MNXM250 + 2 Leave_MNXM2  (cytosol)
   Genes: Leave_GN7V-51371 or Leave_GN7V-66646 or Leave_GN7V-67004 or Leave_GN7V-66229 or Leave_GN7V-64993 or Leave_GN7V-57833 or Leave_GN7V-51428 or Leave_GN7V-51969 or Leave_GN7V-41889 or Leave_GN7V-53242 or Leave_GN7V-46867 or Leave_GN7V-66899 or Leave_GN7V-61834 or Leave_GN7V-41364 or Leave_GN7V-44035 or Leave_GN7V-59729 or Leave_GN7V-63811 or Leave_GN7V-56637

118. Leave R ALLANTOINASE-RXN c
   Leave_MNXM2 + Leave_MNXM91795 -> Leave_MNXM1 + Leave_MNXM584  (cytosol)
   Genes: Leave_GN7V-40679 or Leave_GN7V-50323 or Leave_GN7V-51072 or Leave_GN7V-52599

119. Leave R ARGININE--TRNA-LIGASE-RXN c
   Leave_MNXM1 + Leave_MNXM3 + Leave_MNXM70 + Leave_MNXM90751 -> Leave_MNXM11 + Leave_MNXM14 + Leave_MNXM162827  (cytosol)
   Genes: Leave_GN7V-44795 or Leave_GN7V-44963 or Leave_GN7V-54401 or Leave_GN7V-59835 or Leave_GN7V-60250